Glycerophospholipid metabolism in Enterococcus faecium HF50104
Subsystem of AGORA2 Enterococcus faecium HF50104, a genome-scale metabolic model of Enterococcus faecium HF50104, version 2.01. It holds 112 reactions and 22 genes.

1. 14-methyl-hexa-decanoyl-ACP[acyl-carrier-protein] transferase (AIHPDCOATA), EC 2.3.1.180
   14-methyl-hexa-decanoyl-ACP + CoA ⇌ acyl carrier protein + fa12coa,Anteiso-C17:0 CoA Anteisoheptadecanoyl-CoA  (cytosol)
   Genes: SQW_RS05105 or SQW_RS12790

2. 2-methylbutanoyl-CoA[acyl-carrier-protein] transferase (2MBCOATA), EC 2.3.1.180
   2-methylbutanoyl-CoA(4-) + acyl carrier protein ⇌ 2-methylbutanoyl-ACP,2-methylbutyryl-ACP + CoA  (cytosol)
   Genes: SQW_RS05105 or SQW_RS12790

3. 12-methyl-tetra-decanoyl-ACP[acyl-carrier-protein] transferase (AIPDCOATA), EC 2.3.1.180
   12-methyl-tetra-decanoyl-ACP + CoA ⇌ acyl carrier protein + fa4coa,Anteiso-C15:0 CoA Anteisopentadecanoyl-CoA  (cytosol)
   Genes: SQW_RS05105 or SQW_RS12790

4. 2-methylpropionyl-CoA[acyl-carrier-protein] transferase (IBCOATA), EC 2.3.1.180
   acyl carrier protein + isobutyryl-CoA(4-) ⇌ 2-methylpropionyl-ACP,isobutyryl-ACP + CoA  (cytosol)
   Genes: SQW_RS12790 or SQW_RS05105

5. 14-methyl-pentadecanoyl-ACP[acyl-carrier-protein] transferase (IHDCOATA), EC 2.3.1.180
   14-methyl-pentadecanoyl-ACP + CoA ⇌ acyl carrier protein + fa6coa,Iso-C16:0 CoA Isohexadecanoyl-CoA  (cytosol)
   Genes: SQW_RS05105 or SQW_RS12790

6. 15-methyl-hexa-decanoyl-ACP[acyl-carrier-protein] transferase (IHPDCOATA), EC 2.3.1.180
   15-methyl-hexa-decanoyl-ACP + CoA ⇌ acyl carrier protein + fa11coa, Iso-C17:0 CoA Isoheptadecanoyl-CoA  (cytosol)
   Genes: SQW_RS12790 or SQW_RS05105

7. 13-methyl-tetra-decanoyl-ACP[acyl-carrier-protein] transferase (IPDCOATA), EC 2.3.1.180
   13-methyl-tetra-decanoyl-ACP + CoA ⇌ acyl carrier protein + fa3coa,Iso-C15:0 CoA Isopentadecanoyl-CoA  (cytosol)
   Genes: SQW_RS05105 or SQW_RS12790

8. 12-methyl-tridecanoyl-ACP[acyl-carrier-protein] transferase (ITDCOATA), EC 2.3.1.180
   12-methyl-tridecanoyl-ACP + CoA ⇌ acyl carrier protein + fa1coa,Iso-C14:0 CoA Isotetradecanoyl-CoA  (cytosol)
   Genes: SQW_RS12790 or SQW_RS05105

9. 3-methylbutanoyl-CoA[acyl-carrier-protein] transferase (IVCOATA), EC 2.3.1.180
   acyl carrier protein + Isovaleryl-CoA ⇌ 3-methylbutanoyl-ACP,isovaleryl-ACP + CoA  (cytosol)
   Genes: SQW_RS12790 or SQW_RS05105

10. hexadecanoyl-ACP[acyl-carrier-protein] transferase (PMTCOATA), EC 2.3.1.180
   CoA + Palmitoyl-ACP (n-C16:0ACP) ⇌ acyl carrier protein + Palmitoyl-CoA (n-C16:0CoA)  (cytosol)
   Genes: SQW_RS05105 or SQW_RS12790

11. stearyl-ACP[acyl-carrier-protein] transferase (STCOATA), EC 2.3.1.180
   CoA + Octadecanoyl-ACP (n-C18:0ACP) ⇌ acyl carrier protein + Stearoyl-CoA (n-C18:0CoA)  (cytosol)
   Genes: SQW_RS12790 or SQW_RS05105

12. tetradecanoyl-ACP[acyl-carrier-protein] transferase (TDCOATA), EC 2.3.1.180
   CoA + Myristoyl-ACP (n-C14:0ACP) ⇌ acyl carrier protein + Tetradecanoyl-CoA (n-C14:0CoA)  (cytosol)
   Genes: SQW_RS12790 or SQW_RS05105

13. myristoyl-1-acylglycerol-3-phosphate O-acyltransferase (ACOAAGPAT140), EC 2.3.1.51
   1-tetradecanoyl-sn-glycerol 3-phosphate + Tetradecanoyl-CoA (n-C14:0CoA) → CoA + 1,2-ditetradecanoyl-sn-glycerol 3-phosphate  (cytosol)
   Genes: SQW_RS10205

14. CDP-diacylglycerol synthetase (n-C14:0) (DASYN140), EC 2.7.7.41
   CTP + H+ + 1,2-ditetradecanoyl-sn-glycerol 3-phosphate → CDP-1,2-ditetradecanoylglycerol + Diphosphate  (cytosol)
   Genes: SQW_RS14150

15. Phosphatidylglycerol synthase (n-C14:0) (PGSA140), EC 2.7.8.5
   CDP-1,2-ditetradecanoylglycerol + Glycerol 3-phosphate → CMP + H+ + Phosphatidylglycerophosphate (ditetradecanoyl, n-C14:0)  (cytosol)
   Genes: SQW_RS09740 or SQW_RS05260

16. stearoyl-1-acylglycerol-3-phosphate O-acyltransferase (ACOAAGPAT180), EC 2.3.1.51
   1-octadecanoyl-sn-glycerol 3-phosphate + Stearoyl-CoA (n-C18:0CoA) → CoA + 1,2-dioctadecanoyl-sn-glycerol 3-phosphate  (cytosol)
   Genes: SQW_RS10205

17. CDP-diacylglycerol synthetase (n-C18:0) (DASYN180), EC 2.7.7.41
   CTP + H+ + 1,2-dioctadecanoyl-sn-glycerol 3-phosphate → CDP-1,2-dioctadecanoylglycerol + Diphosphate  (cytosol)
   Genes: SQW_RS14150

18. Phosphatidylglycerol synthase (n-C18:0) (PGSA180), EC 2.7.8.5
   CDP-1,2-dioctadecanoylglycerol + Glycerol 3-phosphate → CMP + H+ + Phosphatidylglycerophosphate (dioctadecanoyl, n-C18:0)  (cytosol)
   Genes: SQW_RS05260 or SQW_RS09740

19. phosphatidylglycerol phosphate phosphatase (n-C18:0) (PGPP180), EC 3.1.3.27
   H2O + Phosphatidylglycerophosphate (dioctadecanoyl, n-C18:0) → Phosphatidylglycerol (dioctadecanoyl, n-C18:0) + phosphate  (cytosol)

20. stearoyl-cardiolipin synthase (CLPNS180), EC 2.7.8.-
   2 Phosphatidylglycerol (dioctadecanoyl, n-C18:0) ⇌ cardiolipin (tetraoctadecanoyl, n-C18:0) + Glycerol  (cytosol)
   Genes: SQW_RS17060 or SQW_RS07020

21. myristoyl-cardiolipin synthase (CLPNS140), EC 2.7.8.-
   2 Phosphatidylglycerol (ditetradecanoyl, n-C14:0) ⇌ cardiolipin (tetratetradecanoyl, n-C14:0) + Glycerol  (cytosol)
   Genes: SQW_RS07020 or SQW_RS17060

22. palmitoyl-cardiolipin synthase (CLPNS160), EC 2.7.8.-
   2 Phosphatidylglycerol (dihexadecanoyl, n-C16:0) ⇌ cardiolipin (tetrahexadecanoyl, n-C16:0) + Glycerol  (cytosol)
   Genes: SQW_RS07020 or SQW_RS17060

23. anteisopentadecanoyl-cardiolipin synthase (CLPNSAI15), EC 2.7.8.-
   2 Phosphatidylglycerol (12-methyl-tetradecanoyl, anteiso-C15) ⇌ cardiolipin (12-methyl-tetradecanoyl, anteiso-C15) + Glycerol  (cytosol)
   Genes: SQW_RS17060 or SQW_RS07020

24. anteisoheptadecanoyl-cardiolipin synthase (CLPNSAI17), EC 2.7.8.-
   2 Phosphatidylglycerol (14-methyl-hexadecanoyl, anteiso-C17) ⇌ cardiolipin (14-methyl-hexadecanoyl, anteiso-C17) + Glycerol  (cytosol)
   Genes: SQW_RS17060 or SQW_RS07020

25. isotetradecanoyl-cardiolipin synthase (CLPNSI14), EC 2.7.8.-
   2 Phosphatidylglycerol (12-methyltridecanoyl, iso-C14) ⇌ cardiolipin (12-methyl-tridecanoyl, iso-C14) + Glycerol  (cytosol)
   Genes: SQW_RS17060 or SQW_RS07020

26. isopentadecanoyl-cardiolipin synthase (CLPNSI15), EC 2.7.8.-
   2 Phosphatidylglycerol (13-methyltetradecanoyl, iso-C15) ⇌ cardiolipin (13-methyl-tetradecanoyl, iso-C15) + Glycerol  (cytosol)
   Genes: SQW_RS17060 or SQW_RS07020

27. isohexadecanoyl-cardiolipin synthase (CLPNSI16), EC 2.7.8.-
   2 Phosphatidylglycerol (14-methylpentadecanoyl, iso-C16) ⇌ cardiolipin (14-methyl-pentadecanoyl, iso-C16) + Glycerol  (cytosol)
   Genes: SQW_RS07020 or SQW_RS17060

28. isoheptadecanoyl-cardiolipin synthase (CLPNSI17), EC 2.7.8.-
   2 Phosphatidylglycerol (15-methyl-hexadecanoyl, iso-C17) ⇌ cardiolipin (15-methyl-hexadecanoyl, iso-C17) + Glycerol  (cytosol)
   Genes: SQW_RS17060 or SQW_RS07020

29. Glycerol dehydrogenase (GLYCDx), EC 1.1.1.6
   Glycerol + NAD+ → glycerone + H+ + NADH  (cytosol)
   Genes: SQW_RS15040 or SQW_RS10995

30. Glycerol Kinase (GLYK), EC 2.7.1.30
   ATP + Glycerol → ADP + Glycerol 3-phosphate + H+  (cytosol)
   Genes: SQW_RS05240

31. glycerol-3-phosphate acyltransferase (C12:0) (G3PAT120), EC 2.3.1.15
   Dodecanoyl-ACP (n-C12:0ACP) + Glycerol 3-phosphate → 1-acyl-sn-glycerol 3-phosphate(2-) + acyl carrier protein  (cytosol)
   Genes: SQW_RS04065 and SQW_RS16710

32. 1-tetradecanoyl-sn-glycerol 3-phosphate O-acyltransferase (n-C12:0) (AGPAT120), EC 2.3.1.51
   1-acyl-sn-glycerol 3-phosphate(2-) + Dodecanoyl-ACP (n-C12:0ACP) → acyl carrier protein + 1,2-didodecanoyl-sn-glycerol 3-phosphate  (cytosol)
   Genes: SQW_RS10205

33. CDP-diacylglycerol synthetase (n-C12:0) (DASYN120), EC 2.7.7.41
   CTP + H+ + 1,2-didodecanoyl-sn-glycerol 3-phosphate → CDP-1,2-didodecanoylglycerol + Diphosphate  (cytosol)
   Genes: SQW_RS14150

34. Phosphatidylglycerol synthase (n-C12:0) (PGSA120), EC 2.7.8.5
   CDP-1,2-didodecanoylglycerol + Glycerol 3-phosphate → CMP + H+ + Phosphatidylglycerophosphate (didodecanoyl, n-C12:0)  (cytosol)
   Genes: SQW_RS05260 or SQW_RS09740

35. glycerol-3-phosphate acyltransferase (C14:0) (G3PAT140), EC 2.3.1.15
   Glycerol 3-phosphate + Myristoyl-ACP (n-C14:0ACP) → 1-tetradecanoyl-sn-glycerol 3-phosphate + acyl carrier protein  (cytosol)
   Genes: SQW_RS16710 and SQW_RS04065

36. 1-tetradecanoyl-sn-glycerol 3-phosphate O-acyltransferase (n-C14:0) (AGPAT140), EC 2.3.1.51
   1-tetradecanoyl-sn-glycerol 3-phosphate + Myristoyl-ACP (n-C14:0ACP) → acyl carrier protein + 1,2-ditetradecanoyl-sn-glycerol 3-phosphate  (cytosol)
   Genes: SQW_RS10205

37. glycerol-3-phosphate acyltransferase (C14:1) (G3PAT141), EC 2.3.1.15
   Glycerol 3-phosphate + cis-tetradec-7-enoyl-[acyl-carrier protein] (n-C14:1) → 1-tetradec-7-enoyl-sn-glycerol 3-phosphate + acyl carrier protein  (cytosol)
   Genes: SQW_RS16710 and SQW_RS04065

38. 1-tetradec-7-enoyl-sn-glycerol 3-phosphate O-acyltransferase (n-C14:1) (AGPAT141), EC 2.3.1.51
   1-tetradec-7-enoyl-sn-glycerol 3-phosphate + cis-tetradec-7-enoyl-[acyl-carrier protein] (n-C14:1) → acyl carrier protein + 1,2-ditetradec-7-enoyl-sn-glycerol 3-phosphate  (cytosol)
   Genes: SQW_RS10205

39. CDP-diacylglycerol synthetase (n-C14:1) (DASYN141), EC 2.7.7.41
   CTP + H+ + 1,2-ditetradec-7-enoyl-sn-glycerol 3-phosphate → CDP-1,2-ditetradec-7-enoylglycerol + Diphosphate  (cytosol)
   Genes: SQW_RS14150

40. Phosphatidylglycerol synthase (n-C14:1) (PGSA141), EC 2.7.8.5
   CDP-1,2-ditetradec-7-enoylglycerol + Glycerol 3-phosphate → CMP + H+ + Phosphatidylglycerophosphate (ditetradec-7-enoyl, n-C14:1)  (cytosol)
   Genes: SQW_RS09740 or SQW_RS05260

41. glycerol-3-phosphate acyltransferase (C16:0) (G3PAT160), EC 2.3.1.15
   Glycerol 3-phosphate + Palmitoyl-ACP (n-C16:0ACP) → 1-hexadecanoyl-sn-glycerol 3-phosphate + acyl carrier protein  (cytosol)
   Genes: SQW_RS16710 and SQW_RS04065

42. palmitoyl-1-acylglycerol-3-phosphate O-acyltransferase (ACOAAGPAT160), EC 2.3.1.51
   1-hexadecanoyl-sn-glycerol 3-phosphate + Palmitoyl-CoA (n-C16:0CoA) → CoA + 1,2-dihexadecanoyl-sn-glycerol 3-phosphate  (cytosol)
   Genes: SQW_RS10205

43. CDP-diacylglycerol synthetase (n-C16:0) (DASYN160), EC 2.7.7.41
   CTP + H+ + 1,2-dihexadecanoyl-sn-glycerol 3-phosphate → CDP-1,2-dihexadecanoylglycerol + Diphosphate  (cytosol)
   Genes: SQW_RS14150

44. Phosphatidylglycerol synthase (n-C16:0) (PGSA160), EC 2.7.8.5
   CDP-1,2-dihexadecanoylglycerol + Glycerol 3-phosphate → CMP + H+ + Phosphatidylglycerophosphate (dihexadecanoyl, n-C16:0)  (cytosol)
   Genes: SQW_RS09740 or SQW_RS05260

45. 1-hexadecanoyl-sn-glycerol 3-phosphate O-acyltransferase (n-C16:0) (AGPAT160), EC 2.3.1.51
   1-hexadecanoyl-sn-glycerol 3-phosphate + Palmitoyl-ACP (n-C16:0ACP) → acyl carrier protein + 1,2-dihexadecanoyl-sn-glycerol 3-phosphate  (cytosol)
   Genes: SQW_RS10205

46. glycerol-3-phosphate acyltransferase (C16:1) (G3PAT161), EC 2.3.1.15
   Glycerol 3-phosphate + cis-hexadec-9-enoyl-[acyl-carrier protein] (n-C16:1) → 1-hexadec-9-enoyl-sn-glycerol 3-phosphate + acyl carrier protein  (cytosol)
   Genes: SQW_RS04065 and SQW_RS16710

47. 1-hexadec-7-enoyl-sn-glycerol 3-phosphate O-acyltransferase (n-C16:1) (AGPAT161), EC 2.3.1.51
   1-hexadec-9-enoyl-sn-glycerol 3-phosphate + cis-hexadec-9-enoyl-[acyl-carrier protein] (n-C16:1) → acyl carrier protein + 1,2-dihexadec-9-enoyl-sn-glycerol 3-phosphate  (cytosol)
   Genes: SQW_RS10205

48. CDP-diacylglycerol synthetase (n-C16:1) (DASYN161), EC 2.7.7.41
   CTP + H+ + 1,2-dihexadec-9-enoyl-sn-glycerol 3-phosphate → CDP-1,2-dihexadec-9-enoylglycerol + Diphosphate  (cytosol)
   Genes: SQW_RS14150

49. Phosphatidylglycerol synthase (n-C16:1) (PGSA161), EC 2.7.8.5
   CDP-1,2-dihexadec-9-enoylglycerol + Glycerol 3-phosphate → CMP + H+ + Phosphatidylglycerophosphate (dihexadec-9-enoyl, n-C16:1)  (cytosol)
   Genes: SQW_RS09740 or SQW_RS05260

50. glycerol-3-phosphate acyltransferase (C18:0) (G3PAT180), EC 2.3.1.15
   Glycerol 3-phosphate + Octadecanoyl-ACP (n-C18:0ACP) → 1-octadecanoyl-sn-glycerol 3-phosphate + acyl carrier protein  (cytosol)
   Genes: SQW_RS16710 and SQW_RS04065

51. 1-octadecanoyl-sn-glycerol 3-phosphate O-acyltransferase (n-C18:0) (AGPAT180), EC 2.3.1.51
   1-octadecanoyl-sn-glycerol 3-phosphate + Octadecanoyl-ACP (n-C18:0ACP) → acyl carrier protein + 1,2-dioctadecanoyl-sn-glycerol 3-phosphate  (cytosol)
   Genes: SQW_RS10205

52. glycerol-3-phosphate acyltransferase (C18:1) (G3PAT181), EC 2.3.1.15
   Glycerol 3-phosphate + cis-octadec-11-enoyl-[acyl-carrier protein] (n-C18:1) → 1-octadec-11-enoyl-sn-glycerol 3-phosphate + acyl carrier protein  (cytosol)
   Genes: SQW_RS04065 and SQW_RS16710

53. 1-octadec-7-enoyl-sn-glycerol 3-phosphate O-acyltransferase (n-C18:1) (AGPAT181), EC 2.3.1.51
   1-octadec-11-enoyl-sn-glycerol 3-phosphate + cis-octadec-11-enoyl-[acyl-carrier protein] (n-C18:1) → acyl carrier protein + 1,2-dioctadec-11-enoyl-sn-glycerol 3-phosphate  (cytosol)
   Genes: SQW_RS10205

54. CDP-diacylglycerol synthetase (n-C18:1) (DASYN181), EC 2.7.7.41
   CTP + H+ + 1,2-dioctadec-11-enoyl-sn-glycerol 3-phosphate → CDP-1,2-dioctadec-11-enoylglycerol + Diphosphate  (cytosol)
   Genes: SQW_RS14150

55. Phosphatidylglycerol synthase (n-C18:1) (PGSA181), EC 2.7.8.5
   CDP-1,2-dioctadec-11-enoylglycerol + Glycerol 3-phosphate → CMP + H+ + Phosphatidylglycerophosphate (dioctadec-11-enoyl, n-C18:1)  (cytosol)
   Genes: SQW_RS09740 or SQW_RS05260

56. anteisopentadecanoyl-glycerol-3-phosphate O-acyltransferase (G3PATAI15), EC 2.3.1.15
   fa4coa,Anteiso-C15:0 CoA Anteisopentadecanoyl-CoA + Glycerol 3-phosphate + H+ → 1-anteisopentadecanoyl-sn-glycerol 3-phosphate (12-methyl-tetradecanoyl, anteiso-C15) + CoA  (cytosol)
   Genes: SQW_RS16710 and SQW_RS04065

57. anteisopentadecanoyl-1-acylglycerol-3-phosphate O-acyltransferase (ACOAAGPATAI15), EC 2.3.1.51
   1-anteisopentadecanoyl-sn-glycerol 3-phosphate (12-methyl-tetradecanoyl, anteiso-C15) + fa4coa,Anteiso-C15:0 CoA Anteisopentadecanoyl-CoA → CoA + H+ + 1,2-dianteisopentadecanoyl-sn-glycerol 3-phosphate (12-methyl-tetradecanoyl, anteiso-C15)  (cytosol)
   Genes: SQW_RS10205

58. anteisopentadecanoyl-phosphatidate cytidylyltransferase (DASYNAI15), EC 2.7.7.41
   CTP + H+ + 1,2-dianteisopentadecanoyl-sn-glycerol 3-phosphate (12-methyl-tetradecanoyl, anteiso-C15) → CDP-1,2-dianteisopentadecanoylglycerol (12-methyl-tetradecanoyl, anteiso-C15) + Diphosphate  (cytosol)
   Genes: SQW_RS14150

59. anteisopentadecanoyl-CDPdiacylglycerolsn-glycerol-3-phosphate 3-phosphatidyltransferase (PGSAAI15), EC 2.7.8.5
   CDP-1,2-dianteisopentadecanoylglycerol (12-methyl-tetradecanoyl, anteiso-C15) + Glycerol 3-phosphate → CMP + H+ + Phosphatidylglycerophosphate (12-methyl-tetradecanoyl, anteiso-C15)  (cytosol)
   Genes: SQW_RS05260 or SQW_RS09740

60. anteisoheptadecanoyl-glycerol-3-phosphate O-acyltransferase (G3PATAI17), EC 2.3.1.15
   fa12coa,Anteiso-C17:0 CoA Anteisoheptadecanoyl-CoA + Glycerol 3-phosphate → 1-anteisoheptadecanoyl-sn-glycerol 3-phosphate (14-methyl-hexadecanoyl, anteiso-C17) + CoA  (cytosol)
   Genes: SQW_RS16710 and SQW_RS04065

61. anteisoheptadecanoyl-1-acylglycerol-3-phosphate O-acyltransferase (ACOAAGPATAI17), EC 2.3.1.51
   1-anteisoheptadecanoyl-sn-glycerol 3-phosphate (14-methyl-hexadecanoyl, anteiso-C17) + fa12coa,Anteiso-C17:0 CoA Anteisoheptadecanoyl-CoA → CoA + 1,2-dianteisoheptadecanoyl-sn-glycerol 3-phosphate (14-methyl-hexadecanoyl, anteiso-C17)  (cytosol)
   Genes: SQW_RS10205

62. anteisoheptadecanoyl-phosphatidate cytidylyltransferase (DASYNAI17), EC 2.7.7.41
   CTP + H+ + 1,2-dianteisoheptadecanoyl-sn-glycerol 3-phosphate (14-methyl-hexadecanoyl, anteiso-C17) → CDP-1,2-dianteisoheptadecanoylglycerol (14-methyl-hexadecanoyl, anteiso-C17) + Diphosphate  (cytosol)
   Genes: SQW_RS14150

63. anteisoheptadecanoyl-CDPdiacylglycerolsn-glycerol-3-phosphate 3-phosphatidyltransferase (PGSAAI17), EC 2.7.8.5
   CDP-1,2-dianteisoheptadecanoylglycerol (14-methyl-hexadecanoyl, anteiso-C17) + Glycerol 3-phosphate → CMP + H+ + Phosphatidylglycerophosphate (14-methyl-hexadecanoyl, anteiso-C17)  (cytosol)
   Genes: SQW_RS05260 or SQW_RS09740

64. anteisoheptadecanoyl-Phosphatidylglycerophosphate phosphohydrolase (PGPPAI17), EC 3.1.3.27
   H2O + Phosphatidylglycerophosphate (14-methyl-hexadecanoyl, anteiso-C17) → Phosphatidylglycerol (14-methyl-hexadecanoyl, anteiso-C17) + phosphate  (cytosol)

65. anteisoheptadecanoyl-CDPdiacylglycerol-serine O-phosphatidyltransferase (PSSAAI17), EC 2.7.8.8
   CDP-1,2-dianteisoheptadecanoylglycerol (14-methyl-hexadecanoyl, anteiso-C17) + L-serine → CMP + H+ + Phosphatidylserine (14-methyl-hexadecanoyl, anteiso-C17)  (cytosol)

66. anteisoheptadecanoyl-phosphatidylserine decarboxylase (PSDAI17), EC 4.1.1.65
   H+ + Phosphatidylserine (14-methyl-hexadecanoyl, anteiso-C17) → CO2 + Phosphatidylethanolamine (14-methyl-hexadecanoyl, anteiso-C17)  (cytosol)

67. anteisoheptadecanoyl-phosphatidic acid phosphatase (PAAI17P), EC 3.1.3.4
   H2O + 1,2-dianteisoheptadecanoyl-sn-glycerol 3-phosphate (14-methyl-hexadecanoyl, anteiso-C17) → 1,2-Dianteisoheptadecanoyl-sn-glycerol + phosphate  (cytosol)

68. anteisoheptadecanoyl-UDP-glucosyltransferase (monoglucosyl) (AIHDUDPMG)
   1,2-Dianteisoheptadecanoyl-sn-glycerol + UDPglucose ⇌ H+ + Monoglucosyl-1,2 dianteisoheptadecanoylglycerol + UDP  (cytosol)

69. anteisoheptadecanoyl-UDP-glucosyltransferase (diglucosyl) (AIHDUPDG)
   Monoglucosyl-1,2 dianteisoheptadecanoylglycerol + UDPglucose ⇌ Diglucosyl-1,2 dianteisoheptadecanoylglycerol + H+ + UDP  (cytosol)

70. anteisoheptadecanoyl-Diacylglycerol kinase (IAHDGK), EC 2.7.1.107
   1,2-Dianteisoheptadecanoyl-sn-glycerol + ATP → ADP + H+ + 1,2-dianteisoheptadecanoyl-sn-glycerol 3-phosphate (14-methyl-hexadecanoyl, anteiso-C17)  (cytosol)
   Genes: SQW_RS06800

71. isotetradecanoyl-glycerol-3-phosphate O-acyltransferase (G3PATI14), EC 2.3.1.15
   Glycerol 3-phosphate + H+ + fa1coa,Iso-C14:0 CoA Isotetradecanoyl-CoA → 1-isotetradecanoyl-sn-glycerol 3-phosphate (12-methyl-tridecanoyl, iso-C14) + CoA  (cytosol)
   Genes: SQW_RS16710 and SQW_RS04065

72. isotetradecanoyl-1-acylglycerol-3-phosphate O-acyltransferase (ACOAAGPATI14), EC 2.3.1.51
   1-isotetradecanoyl-sn-glycerol 3-phosphate (12-methyl-tridecanoyl, iso-C14) + fa1coa,Iso-C14:0 CoA Isotetradecanoyl-CoA → CoA + H+ + 1,2-diisotetradecanoyl-sn-glycerol 3-phosphate (12-methyl-tridecanoyl, iso-C14)  (cytosol)
   Genes: SQW_RS10205

73. isotetradecanoyl-phosphatidate cytidylyltransferase (DASYNI14), EC 2.7.7.41
   CTP + H+ + 1,2-diisotetradecanoyl-sn-glycerol 3-phosphate (12-methyl-tridecanoyl, iso-C14) → CDP-1,2-diisotetradecanoylglycerol (12-methyl-tridecanoyl, iso-C14) + Diphosphate  (cytosol)
   Genes: SQW_RS14150

74. isotetradecanoyl-CDPdiacylglycerolsn-glycerol-3-phosphate 3-phosphatidyltransferase (PGSAI14), EC 2.7.8.5
   CDP-1,2-diisotetradecanoylglycerol (12-methyl-tridecanoyl, iso-C14) + Glycerol 3-phosphate → CMP + H+ + Phosphatidylglycerophosphate (12-methyltridecanoyl, iso-C14)  (cytosol)
   Genes: SQW_RS05260 or SQW_RS09740

75. isopentadecanoyl-glycerol-3-phosphate O-acyltransferase (G3PATI15), EC 2.3.1.15
   Glycerol 3-phosphate + H+ + fa3coa,Iso-C15:0 CoA Isopentadecanoyl-CoA → 1-isopentadecanoyl-sn-glycerol 3-phosphate (13-methyl-tetradecanoyl, iso-C15) + CoA  (cytosol)
   Genes: SQW_RS04065 and SQW_RS16710

76. isopentadecanoyl-1-acylglycerol-3-phosphate O-acyltransferase (ACOAAGPATI15), EC 2.3.1.51
   1-isopentadecanoyl-sn-glycerol 3-phosphate (13-methyl-tetradecanoyl, iso-C15) + fa3coa,Iso-C15:0 CoA Isopentadecanoyl-CoA → CoA + H+ + 1,2-diisopentadecanoyl-sn-glycerol 3-phosphate (13-methyl-tetradecanoyl, iso-C15)  (cytosol)
   Genes: SQW_RS10205

77. isopentadecanoyl-phosphatidate cytidylyltransferase (DASYNI15), EC 2.7.7.41
   CTP + H+ + 1,2-diisopentadecanoyl-sn-glycerol 3-phosphate (13-methyl-tetradecanoyl, iso-C15) → CDP-1,2-diisopentadecanoylglycerol (13-methyl-tetradecanoyl, iso-C15) + Diphosphate  (cytosol)
   Genes: SQW_RS14150

78. isopentadecanoyl-CDPdiacylglycerolsn-glycerol-3-phosphate 3-phosphatidyltransferase (PGSAI15), EC 2.7.8.5
   CDP-1,2-diisopentadecanoylglycerol (13-methyl-tetradecanoyl, iso-C15) + Glycerol 3-phosphate → CMP + H+ + Phosphatidylglycerophosphate (13-methyltetradecanoyl, iso-C15)  (cytosol)
   Genes: SQW_RS09740 or SQW_RS05260

79. isohexadecanoyl-glycerol-3-phosphate O-acyltransferase (G3PATI16), EC 2.3.1.15
   Glycerol 3-phosphate + H+ + fa6coa,Iso-C16:0 CoA Isohexadecanoyl-CoA → 1-isohexadecanoyl-sn-glycerol 3-phosphate (14-methyl-pentadecanoyl, iso-C16) + CoA  (cytosol)
   Genes: SQW_RS16710 and SQW_RS04065

80. isohexadecanoyl-1-acylglycerol-3-phosphate O-acyltransferase (ACOAAGPATI16), EC 2.3.1.51
   1-isohexadecanoyl-sn-glycerol 3-phosphate (14-methyl-pentadecanoyl, iso-C16) + fa6coa,Iso-C16:0 CoA Isohexadecanoyl-CoA → CoA + H+ + 1,2-diisohexadecanoyl-sn-glycerol 3-phosphate (14-methyl-pentadecanoyl, iso-C16)  (cytosol)
   Genes: SQW_RS10205

81. isohexadecanoyl-phosphatidate cytidylyltransferase (DASYNI16), EC 2.7.7.41
   CTP + H+ + 1,2-diisohexadecanoyl-sn-glycerol 3-phosphate (14-methyl-pentadecanoyl, iso-C16) → CDP-1,2-diisohexadecanoylglycerol (14-methyl-pentadecanoyl, iso-C16) + Diphosphate  (cytosol)
   Genes: SQW_RS14150

82. isohexadecanoyl-CDPdiacylglycerolsn-glycerol-3-phosphate 3-phosphatidyltransferase (PGSAI16), EC 2.7.8.5
   CDP-1,2-diisohexadecanoylglycerol (14-methyl-pentadecanoyl, iso-C16) + Glycerol 3-phosphate → CMP + H+ + Phosphatidylglycerophosphate (14-methylpentadecanoyl, iso-C16)  (cytosol)
   Genes: SQW_RS09740 or SQW_RS05260

83. isoheptadecanoyl-glycerol-3-phosphate O-acyltransferase (G3PATI17), EC 2.3.1.15
   Glycerol 3-phosphate + fa11coa, Iso-C17:0 CoA Isoheptadecanoyl-CoA → 1-isoheptadecanoyl-sn-glycerol 3-phosphate (15-methyl-hexadecanoyl, iso-C17) + CoA  (cytosol)
   Genes: SQW_RS16710 and SQW_RS04065

84. isoheptadecanoyl-1-acylglycerol-3-phosphate O-acyltransferase (ACOAAGPATI17), EC 2.3.1.51
   1-isoheptadecanoyl-sn-glycerol 3-phosphate (15-methyl-hexadecanoyl, iso-C17) + fa11coa, Iso-C17:0 CoA Isoheptadecanoyl-CoA → CoA + 1,2-diisoheptadecanoyl-sn-glycerol 3-phosphate (15-methyl-hexadecanoyl, iso-C17)  (cytosol)
   Genes: SQW_RS10205

85. isoheptadecanoyl-phosphatidate cytidylyltransferase (DASYNI17), EC 2.7.7.41
   CTP + H+ + 1,2-diisoheptadecanoyl-sn-glycerol 3-phosphate (15-methyl-hexadecanoyl, iso-C17) → CDP-1,2-diisoheptadecanoylglycerol (15-methyl-hexadecanoyl, iso-C17) + Diphosphate  (cytosol)
   Genes: SQW_RS14150

86. isoheptadecanoyl-CDPdiacylglycerolsn-glycerol-3-phosphate 3-phosphatidyltransferase (PGSAI17), EC 2.7.8.5
   CDP-1,2-diisoheptadecanoylglycerol (15-methyl-hexadecanoyl, iso-C17) + Glycerol 3-phosphate → CMP + H+ + Phosphatidylglycerophosphate (15-methyl-hexadecanoyl, iso-C17)  (cytosol)
   Genes: SQW_RS09740 or SQW_RS05260

87. isoheptadecanoyl-Phosphatidylglycerophosphate phosphohydrolase (PGPPI17), EC 3.1.3.27
   H2O + Phosphatidylglycerophosphate (15-methyl-hexadecanoyl, iso-C17) → Phosphatidylglycerol (15-methyl-hexadecanoyl, iso-C17) + phosphate  (cytosol)

88. isoheptadecanoyl-CDPdiacylglycerol-serine O-phosphatidyltransferase (PSSAI17), EC 2.7.8.8
   CDP-1,2-diisoheptadecanoylglycerol (15-methyl-hexadecanoyl, iso-C17) + L-serine → CMP + H+ + Phosphatidylserine (15-methyl-hexadecanoyl, iso-C17)  (cytosol)

89. isoheptadecanoyl-phosphatidylserine decarboxylase (PSDI17), EC 4.1.1.65
   H+ + Phosphatidylserine (15-methyl-hexadecanoyl, iso-C17) → CO2 + Phosphatidylethanolamine (15-methyl-hexadecanoyl, iso-C17)  (cytosol)

90. isoheptadecanoyl-phosphatidic acid phosphatase (PAI17P), EC 3.1.3.4
   H2O + 1,2-diisoheptadecanoyl-sn-glycerol 3-phosphate (15-methyl-hexadecanoyl, iso-C17) → 1,2-Diisoheptadecanoyl-sn-glycerol + phosphate  (cytosol)

91. isoheptadecanoyl-Diacylglycerol kinase (IHDGK), EC 2.7.1.107
   1,2-Diisoheptadecanoyl-sn-glycerol + ATP → ADP + H+ + 1,2-diisoheptadecanoyl-sn-glycerol 3-phosphate (15-methyl-hexadecanoyl, iso-C17)  (cytosol)
   Genes: SQW_RS06800

92. glycerol-3-phosphate cytidylyltransferase (G3PCT), EC 2.7.7.39
   CTP + Glycerol 3-phosphate + H+ → CDPglycerol + Diphosphate  (cytosol)

93. Glycerol-3-Phosphate Dehydrogenase (NAD) (G3PD1), EC 1.1.1.94
   Glycerol 3-phosphate + NAD+ ⇌ Dihydroxyacetone phosphate + H+ + NADH  (cytosol)
   Genes: SQW_RS11200 or SQW_RS06945

94. glycerol-3-phosphate dehydrogenase (NADP) (G3PD2), EC 1.1.1.94
   Glycerol 3-phosphate + NADP+ → Dihydroxyacetone phosphate + H+ + NADPH  (cytosol)
   Genes: SQW_RS06945 or SQW_RS11200

95. glycerol 3 phosphate oxidase (G3PO), EC 1.1.3.21
   Glycerol 3-phosphate + O2 → Dihydroxyacetone phosphate + Hydrogen peroxide  (cytosol)
   Genes: SQW_RS05245

96. Phosphatidylserine syntase (n-C18:0) (PSSA180), EC 2.7.8.8
   CDP-1,2-dioctadecanoylglycerol + L-serine → CMP + H+ + phosphatidylserine (dioctadecanoyl, n-C18:0)  (cytosol)

97. Phosphatidylserine decarboxylase (n-C18:0) (PSD180), EC 4.1.1.65
   H+ + phosphatidylserine (dioctadecanoyl, n-C18:0) → CO2 + phosphatidylethanolamine (dioctadecanoyl, n-C18:0)  (cytosol)

98. apolipoprotein N acyl transferase (APAT), EC 2.3.1.-
   Acetyl-CoA + H2O + 2,3,4,5-Tetrahydrodipicolinate ⇌ N Acetyl L 2 amino 6 oxopimelate + CoA  (cytosol)
   Genes: 1157480.3.2740.peg

99. diacylglycerol kinase (n-C12:0) (DAGK120), EC 2.7.1.107
   1,2-Diacyl-sn-glycerol (didodecanoyl, n-C12:0) + ATP → ADP + H+ + 1,2-didodecanoyl-sn-glycerol 3-phosphate  (cytosol)
   Genes: SQW_RS06800

100. diacylglycerol kinase (n-C14:0) (DAGK140), EC 2.7.1.107
   1,2-Diacyl-sn-glycerol (ditetradecanoyl, n-C14:0) + ATP → ADP + H+ + 1,2-ditetradecanoyl-sn-glycerol 3-phosphate  (cytosol)
   Genes: SQW_RS06800

101. diacylglycerol kinase (n-C14:1) (DAGK141), EC 2.7.1.107
   1,2-Diacyl-sn-glycerol (ditetradec-7-enoyl, n-C14:1) + ATP → ADP + H+ + 1,2-ditetradec-7-enoyl-sn-glycerol 3-phosphate  (cytosol)
   Genes: SQW_RS06800

102. diacylglycerol kinase (n-C16:0) (DAGK160), EC 2.7.1.107
   1,2-Diacyl-sn-glycerol (dihexadecanoyl, n-C16:0) + ATP → ADP + H+ + 1,2-dihexadecanoyl-sn-glycerol 3-phosphate  (cytosol)
   Genes: SQW_RS06800

103. diacylglycerol kinase (n-C16:1) (DAGK161), EC 2.7.1.107
   1,2-Diacyl-sn-glycerol (dihexadec-9-enoyl, n-C16:1) + ATP → ADP + H+ + 1,2-dihexadec-9-enoyl-sn-glycerol 3-phosphate  (cytosol)
   Genes: SQW_RS06800

104. diacylglycerol kinase (n-C18:0) (DAGK180), EC 2.7.1.107
   1,2-Diacyl-sn-glycerol (dioctadecanoyl, n-C18:0) + ATP → ADP + H+ + 1,2-dioctadecanoyl-sn-glycerol 3-phosphate  (cytosol)
   Genes: SQW_RS06800

105. diacylglycerol kinase (n-C18:1) (DAGK181), EC 2.7.1.107
   1,2-Diacyl-sn-glycerol (dioctadec-11-enoyl, n-C18:1) + ATP → ADP + H+ + 1,2-dioctadec-11-enoyl-sn-glycerol 3-phosphate  (cytosol)
   Genes: SQW_RS06800

106. Glycerophosphodiester Phosphodiesterase (Glycerophosphocholine) (GPDDA1), EC 3.1.4.2, 3.1.4.46
   sn-Glycero-3-phosphocholine + H2O → Choline + Glycerol 3-phosphate + H+  (cytosol)
   Genes: SQW_RS13935 or SQW_RS13930 or SQW_RS11630 or SQW_RS13620

107. Glycerophosphodiester phosphodiesterase (Glycerophosphoethanolamine) (GPDDA2), EC 3.1.4.46
   sn-Glycero-3-phosphoethanolamine + H2O → Ethanolamine + Glycerol 3-phosphate + H+  (cytosol)
   Genes: SQW_RS11630 or SQW_RS13620 or SQW_RS13935 or SQW_RS13930

108. Glycerophosphodiester phosphodiesterase (Glycerophosphoglycerol) (GPDDA4), EC 3.1.4.46
   Glycerophosphoglycerol + H2O → Glycerol 3-phosphate + Glycerol + H+  (cytosol)
   Genes: SQW_RS13935 or SQW_RS13930 or SQW_RS13620 or SQW_RS11630

109. anteisopentadecanoyl-Diacylglycerol kinase (IAPDGK), EC 2.7.1.107
   1,2-Dianteisopentadecanoyl-sn-glycerol + ATP → ADP + H+ + 1,2-dianteisopentadecanoyl-sn-glycerol 3-phosphate (12-methyl-tetradecanoyl, anteiso-C15)  (cytosol)
   Genes: SQW_RS06800

110. isohexadecanoyl-Diacylglycerol kinase (IHXDGK), EC 2.7.1.107
   1,2-Diisohexadecanoyl-sn-glycerol + ATP → ADP + H+ + 1,2-diisohexadecanoyl-sn-glycerol 3-phosphate (14-methyl-pentadecanoyl, iso-C16)  (cytosol)
   Genes: SQW_RS06800

111. isopentadecanoyl-Diacylglycerol kinase (IPDGK), EC 2.7.1.107
   1,2-Diisopentadecanoyl-sn-glycerol + ATP → ADP + H+ + 1,2-diisopentadecanoyl-sn-glycerol 3-phosphate (13-methyl-tetradecanoyl, iso-C15)  (cytosol)
   Genes: SQW_RS06800

112. isotetradecanoyl-Diacylglycerol kinase (ITDGK), EC 2.7.1.107
   1,2-Diisotetradecanoyl-sn-glycerol + ATP → ADP + H+ + 1,2-diisotetradecanoyl-sn-glycerol 3-phosphate (12-methyl-tridecanoyl, iso-C14)  (cytosol)
   Genes: SQW_RS06800

Genes: SQW_RS05105, SQW_RS12790, SQW_RS10205, 1157480.3.2740.peg, SQW_RS07020, SQW_RS17060, SQW_RS06800, SQW_RS14150, SQW_RS04065, SQW_RS16710, SQW_RS11200, SQW_RS06945, SQW_RS05245, SQW_RS15040, SQW_RS10995, SQW_RS05240, SQW_RS13935, SQW_RS13930, SQW_RS11630, SQW_RS13620, SQW_RS05260, SQW_RS09740